Cardiolipin Biosynthesis CL(10:0/12:0/17:0/i-24:0) (SMP0598420)

Organism: Rattus norvegicus
Category: Metabolite Pathway / Metabolic
Propagated by homology from SMP0176586

Summary:
Cardiolipin (CL) is an important component of the inner mitochondrial membrane where it constitutes about 20% of the total lipid composition. It is essential for the optimal function of numerous enzymes that are involved in mitochondrial energy metabolism (Wikipedia). Cardiolipin biosynthesis occurs mainly in the mitochondria, but there also exists an alternative synthesis route for CDP-diacylglycerol that takes place in the endoplasmic reticulum. This second route may supplement this pathway. All membrane-localized enzymes are coloured dark green in the image. First, dihydroxyacetone phosphate (or glycerone phosphate) from glycolysis is used by the cytosolic enzyme glycerol-3-phosphate dehydrogenase [NAD(+)] to synthesize sn-glycerol 3-phosphate. Second, the mitochondrial outer membrane enzyme glycerol-3-phosphate acyltransferase esterifies an acyl-group to the sn-1 position of sn-glycerol 3-phosphate to form 1-acyl-sn-glycerol 3-phosphate (lysophosphatidic acid or LPA). Third, the enzyme 1-acyl-sn-glycerol-3-phosphate acyltransferase converts LPA into phosphatidic acid (PA or 1,2-diacyl-sn-glycerol 3-phosphate) by esterifying an acyl-group to the sn-2 position of the glycerol backbone. PA is then transferred to the inner mitochondrial membrane to continue cardiolipin synthesis. Fourth, magnesium-dependent phosphatidate cytidylyltransferase catalyzes the conversion of PA into CDP-diacylglycerol. Fifth, CDP-diacylglycerol--glycerol-3-phosphate 3-phosphatidyltransferase synthesizes phosphatidylglycerophosphate (PGP). Sixth, phosphatidylglycerophosphatase and protein-tyrosine phosphatase dephosphorylates PGP to form phosphatidylglycerol (PG). Last, cardiolipin synthase catalyzes the synthesis of cardiolipin by transferring a phosphatidyl group from a second CDP-diacylglycerol to PG. It requires a divalent metal cation cofactor.

References:
PMID 15057822, PMID 22673903, PMID 15489334, PMID 15632090